EbieneusiH348 (maureencarey/paradigm): Cysteine Metabolism
Organism: an organism or community that the file does not name
3 reactions and 4 genes.
The model file names no subsystems; reactions are grouped by the subsystem or pathway that their identifiers have in BiGG, VMH, KEGG or MetaCyc, so a group may be only a fragment of its pathway.

- Cys Gly + H2O → L-Cysteine + Glycine in the cytoplasm. Alanyl aminopeptidase (cys-gly) (EC 3.4.11.1, 3.4.11.2, 3.4.13.18, 3.4.11.23, 3.4.13.-), encoded by EBI_21985-t26_1-p1 or EBI_24193-t26_1-p1.
- ATP + GTP + H2O + Sulfate → Adenosine 5'-phosphosulfate + GDP + Phosphate + Diphosphate in the cytoplasm. Sulfate adenyltransferase (EC 2.7.7.4), encoded by EBI_24216-t26_1-p1.
- 5 H+ + 3 Nicotinamide adenine dinucleotide phosphate - reduced + Sulfite → 3 H2O + Hydrogen sulfide + 3 Nicotinamide adenine dinucleotide phosphate in the cytoplasm. Sulfite reductase (NADPH2) (EC 1.8.1.2), encoded by EBI_26091-t26_1-p1.

Genes: EBI_21985-t26_1-p1, EBI_24193-t26_1-p1, EBI_24216-t26_1-p1, EBI_26091-t26_1-p1